Carbon fixation in photosynthetic organisms in Shewanella violacea DSS12
Subsystem of KBase model GCF_000091325.1, a genome-scale metabolic model of Shewanella violacea DSS12. It holds 3 reactions and 3 genes.
The model file names no subsystems; reactions are grouped by the subsystem or pathway that their identifiers have in BiGG, VMH, KEGG or MetaCyc, so a group may be only a fragment of its pathway.

1. Sedoheptulose 1,7-bisphosphate D-glyceraldehyde-3-phosphate-lyase (rxn01334_c0), EC 4.1.2.-, 4.1.2.13
   Sedoheptulose 1,7-bisphosphate <=> Glycerone-phosphate + D-Erythrose4-phosphate  (cytosol)
   Genes: SVI_RS03405

2. D-Fructose 6-phosphate:D-glyceraldehyde-3-phosphate glycolaldehyde transferase (rxn00785_c0), EC 2.2.1.1
   D-fructose-6-phosphate + Glyceraldehyde3-phosphate <=> D-Xylulose5-phosphate + D-Erythrose4-phosphate  (cytosol)
   Genes: SVI_RS03390

3. D-fructose-6-phosphate D-erythrose-4-phosphate-lyase (adding phosphate; acetyl-phosphate-forming) (rxn00548_c0), EC 4.1.2.22
   Phosphate + D-fructose-6-phosphate => H2O + Acetylphosphate + D-Erythrose4-phosphate  (cytosol)
   Genes: SVI_RS04640

Genes: SVI_RS03405, SVI_RS04640, SVI_RS03390